A KEGG organism pathway
Organism: Rhodococcus sp. DMU1 (Prokaryotes > Bacteria > Actinomycetota > Rhodococcus)
Projected from a reference pathway through KEGG orthologs, so not all of it need apply to this organism.
Only part of this genome's gene assignments is listed here.

## Reactions
- 2-Chloromaleylacetate => 2-Maleylacetate. 2-Chloromaleylacetate + NADH <=> 2-Maleylacetate + NAD+ + Cl- (R05355, EC 1.3.1.32). Catalysed by maleylacetate reductase: HFP48_09960.
- 2,5-Dichloro-4-oxohex-2-enedioate => 2-Chloro-3-oxoadipate. 2,5-Dichloro-4-oxohex-2-enedioate + 2 NADH + 2 H+ <=> 2-Chloro-3-oxoadipate + Hydrochloric acid + 2 NAD+ (R06848, EC 1.3.1.32). Catalysed by maleylacetate reductase: HFP48_09960.
- 4-Chlorocatechol => 3-Chloro-cis,cis-muconate. 4-Chlorocatechol + Oxygen <=> 3-Chloro-cis,cis-muconate (R04258, EC 1.13.11.1). Catalysed by catechol 1,2-dioxygenase: catA (HFP48_20745), catA (HFP48_25170).
- Tetrachlorocatechol => Tetrachloro-cis,cis-muconate. Tetrachlorocatechol + Oxygen <=> Tetrachloro-cis,cis-muconate (R09134, EC 1.13.11.1). Catalysed by catechol 1,2-dioxygenase: catA.
- 2,3,5-Trichloromaleylacetate => 2,4-Dichloro-3-oxoadipate. 2,3,5-Trichloromaleylacetate + 2 NADH + 2 H+ <=> 2,4-Dichloro-3-oxoadipate + 2 NAD+ + Hydrochloric acid (R09137, EC 1.3.1.32). Catalysed by maleylacetate reductase: HFP48_09960.
- 2,3,5-Trichloromaleylacetate => 2,4-Dichloro-3-oxoadipate. 2,3,5-Trichloromaleylacetate + 2 NADPH + 2 H+ <=> 2,4-Dichloro-3-oxoadipate + 2 NADP+ + Hydrochloric acid (R09138, EC 1.3.1.32). Catalysed by maleylacetate reductase: HFP48_09960.

This pathway is Chlorocyclohexane and chlorobenzene degradation - Rhodococcus sp. DMU1.
KEGG pathway rhdm00361
Class: Metabolism > Xenobiotics biodegradation and metabolism
